One subsystem of bin.2 (chinnyy/Gapseq_sponge_MAGs), a genome-scale metabolic model of an organism or community that the file does not name: 3 reactions and 1 gene.
The model file names no subsystems; reactions are grouped by the subsystem or pathway that their identifiers have in BiGG, VMH, KEGG or MetaCyc, so a group may be only a fragment of its pathway.

- NAD + D-erythro-3-Methylmalate → CO2 + NADH + 2-Oxobutyrate in the cytosol. (2R,3S)-3-methylmalate:NAD+ oxidoreductase (EC 1.1.1.85), encoded by contig_16_1016914_1017780.
- NAD + 3-Isopropylmalate ⇌ H+ + NADH + 2-isopropyl-3-oxosuccinate in the cytosol. 3-Isopropylmalate:NAD+ oxidoreductase (EC 1.1.1.85), encoded by contig_16_1016914_1017780.
- NAD + 3-Isopropylmalate → CO2 + NADH + 4MOP in the cytosol. 3-isopropylmalate dehydrogenase (EC 1.1.1.85), encoded by contig_16_1016914_1017780.

Subsystem: L-leucine biosynthesis